oxidativeethanoldegradationIII in Zea mays
Subsystem of PlantCoreMetabolism v1.3.0 (sshameer/Sorghum), a genome-scale metabolic model of Zea mays. It holds 5 reactions and 6 genes.

1. RXN66-3:NIL (RXN66_3_m), EC 1.2.1.3
   Acetaldehyde + NAD + H2O -> NADH + Acetate + 2 H+  (mitochondrion)

2. ACETATE--COA-LIGASE-RXN:acetate--CoA ligase (ACETATE_COA_LIGASE_RXN_p), EC 6.2.1.1
   0.1 aATP + CO-A + 0.9 ATP + Acetate -> 0.55 H+ + 0.55 PPi + 0.45 bPPI + AMP + ACETYL-COA  (plastid)
   Genes: Zm00001d020343 or Zm00001d047663 or Zm00001d034519 or Zm00001d000133 or Zm00001d016659 or Zm00001d028868

3. ACETATE--COA-LIGASE-RXN:acetate--CoA ligase (ACETATE_COA_LIGASE_RXN_x), EC 6.2.1.1
   0.65 ATP + 0.35 aATP + Acetate + CO-A -> 0.65 PPi + AMP + 0.35 aPPI + ACETYL-COA  (peroxisome)
   Genes: Zm00001d020343 or Zm00001d047663 or Zm00001d034519 or Zm00001d000133 or Zm00001d016659 or Zm00001d028868

4. RXN66-1:NIL (RXN66_1_c), EC 1.11.1.6
   Ethanol + HYDROGEN-PEROXIDE -> 2 H2O + Acetaldehyde  (cytoplasm)

5. RXN66-3:NIL (RXN66_3_c), EC 1.2.1.3
   Acetaldehyde + H2O + NAD -> NADH + Acetate + 2 H+  (cytoplasm)

Genes: Zm00001d020343, Zm00001d047663, Zm00001d034519, Zm00001d000133, Zm00001d016659, Zm00001d028868